One subsystem of Path2Models BMID000000142695, a genome-scale metabolic model of Ruminococcus champanellensis (strain DSM 18848 / JCM 17042 / 18P13): 18 reactions and 16 genes.
The model assigns no subsystems; reactions are grouped by the KEGG pathway of their KEGG reaction, so a group may be only a fragment of its pathway. Arrows are two-way because the pipeline did not curate directions.

- H2O + L-glutamine zwitterion + 5-phosphoribosyl diphosphate <-> diphosphate(3-) + 5-phosphonato-D-ribosylaminium(1-) + L-glutamate in the intracellular. 5-phosphoribosylamine:diphosphate phospho-alpha-D-ribosyltransferase (glutamate-amidating) (EC 2.4.2.14), encoded by RUM_RS09035 [RUM_18600]. KEGG R01072.
- H2O + 2 ATP + L-glutamine zwitterion + bicarbonate <-> 2 H(+) + carbamoyl phosphate(2-) + 2 ADP + L-glutamate + phosphate in the intracellular. hydrogen-carbonate:L-glutamine amido-ligase (ADP-forming, carbamate-phosphorylating) (EC 6.3.5.5), encoded by RUM_RS09090 [RUM_18720] or carB [RUM_18730]. KEGG R00575.
- H(+) + N-carbamoyl-L-aspartate(2-) + phosphate <-> carbamoyl phosphate(2-) + L-aspartate(1-) in the intracellular. carbamoyl-phosphate:L-aspartate carbamoyltransferase (EC 2.1.3.2), encoded by pyrB [RUM_04680]. KEGG R01397.
- H(+) + IMP(2-) + L-aspartate(1-) + GTP <-> 2 H(+) + GDP(2-) + N(6)-(1,2-dicarboxylatoethyl)-AMP(4-) + phosphate in the intracellular. IMP:L-aspartate ligase (GDP-forming) (EC 6.3.4.4), encoded by RUM_RS03465 [RUM_07200]. KEGG R01135.
- AMP + fumarate(2-) <-> N(6)-(1,2-dicarboxylatoethyl)-AMP(4-) in the intracellular. N6-(1,2-dicarboxyethyl)AMP AMP-lyase (fumarate-forming) (EC 4.3.2.2), encoded by purB [RUM_02680]. KEGG R01083.
- H2O + ATP + L-glutamine zwitterion + L-aspartate(1-) <-> H(+) + diphosphate(3-) + AMP + L-asparagine zwitterion + L-glutamate in the intracellular. L-aspartate:L-glutamine amido-ligase (AMP-forming) (EC 6.3.5.4), encoded by asnB [RUM_04700] or gltA [RUM_14260]. KEGG R00578.
- H(+) + diphosphate(3-) + AMP + L-asparagine zwitterion <-> NH4(+) + ATP + L-aspartate(1-) in the intracellular. L-aspartate:ammonia ligase (AMP-forming) (EC 6.3.1.1, 6.3.5.4), encoded by asnB [RUM_04700]. KEGG R00483.
- H2O + dioxygen + L-aspartate(1-) <-> NH4(+) + hydrogen peroxide + oxaloacetate in the intracellular. L-Aspartic acid:oxygen oxidoreductase (deaminating) (EC 1.4.3.15, 1.4.3.16, 1.4.3.2), encoded by RUM_RS03445 [RUM_07160]. KEGG R00357.
- H2O + NADP(+) + L-glutamate <-> H(+) + NH4(+) + 2-oxoglutarate + NADPH in the intracellular. L-Glutamate:NADP+ oxidoreductase (deaminating) (EC 1.4.1.13, 1.4.1.2, 1.4.1.3, 1.4.1.4), encoded by gdhA [RUM_23110] or gltA [RUM_14260]. KEGG R00248.
- H(+) + 2-oxoglutarate + L-glutamine zwitterion + NADPH <-> NADP(+) + 2 L-glutamate in the intracellular. L-Glutamate:NADP+ oxidoreductase (transaminating) (EC 1.4.1.13), encoded by gltA [RUM_14260] or gdhA [RUM_23110] or asnB [RUM_04700]. KEGG R00114.
- H(+) + NADH(2-) + 2-oxoglutarate + L-glutamine zwitterion <-> NAD(+) + 2 L-glutamate in the intracellular. L-glutamate:NAD+ oxidoreductase (transaminating) (EC 1.4.1.14), encoded by gltA [RUM_14260] or gdhA [RUM_23110] or asnB [RUM_04700]. KEGG R00093.
- H(+) + L-glutamine zwitterion + ADP + phosphate <-> NH4(+) + ATP + L-glutamate in the intracellular. L-Glutamate:ammonia ligase (ADP-forming) (EC 6.3.1.2), encoded by RUM_RS01180 [RUM_02460] or RUM_RS08070 [RUM_16590]. KEGG R00253.
- L-glutamine zwitterion + beta-D-fructofuranose 6-phosphate(2-) <-> 2-ammonio-2-deoxy-D-glucopyranose 6-phosphate(1-) + L-glutamate in the intracellular. L-glutamine:D-fructose-6-phosphate isomerase (deaminating) (EC 2.6.1.16), encoded by glmS [RUM_10210] or RUM_RS07440 [RUM_15280]. KEGG R00768.
- H2O + NAD(+) + L-glutamate <-> H(+) + NADH(2-) + NH4(+) + 2-oxoglutarate in the intracellular. L-glutamate:NAD+ oxidoreductase (deaminating) (EC 1.4.1.2, 1.4.1.3, 1.4.1.4), encoded by gdhA [RUM_23110] or gltA [RUM_14260]. KEGG R00243.
- H2O + L-glutamine zwitterion <-> NH4(+) + L-glutamate in the intracellular. L-Glutamine amidohydrolase (EC 1.4.1.13, 1.4.7.1, 3.5.1.2, 3.5.1.38, 4.3.3.6, 6.3.5.4, 6.3.5.5), encoded by RUM_RS01180 [RUM_02460] or RUM_RS08070 [RUM_16590]. KEGG R00256.
- NH4(+) + L-aspartate(1-) <-> L-asparagine zwitterion + H2O in the intracellular. L-Asparagine amidohydrolase (EC 3.5.1.1, 3.5.1.38, 3.5.5.4), encoded by asnB [RUM_04700]. KEGG R00485.
- H(+) + diphosphate(3-) + AMP + (N(omega)-L-arginino)succinate(1-) <-> L-citrulline zwitterion + ATP + L-aspartate(1-) in the intracellular. L-Citrulline:L-aspartate ligase (AMP-forming) (EC 6.3.4.5), encoded by RUM_RS11380 [RUM_23400]. KEGG R01954.
- L-argininium(1+) + fumarate(2-) <-> (N(omega)-L-arginino)succinate(1-) in the intracellular. 2-(Nomega-L-arginino)succinate arginine-lyase (fumarate-forming) (EC 4.3.2.1), encoded by argH [RUM_23420]. KEGG R01086.

Subsystem: Alanine, aspartate and glutamate metabolism